Reactions with no subsystem in an organism or community that the file does not name (part 71 of 112)
Subsystem of modelKMX_HSA (edkerk/pcSecYeastSpecies), a genome-scale metabolic model of an organism or community that the file does not name. It holds 17131 reactions and 738 genes.

- 2 H2O + 2 GTP + KLMA 90002 translocate 2 → H+ + 2 phosphate + 2 GDP + KLMA 90002 translocate 3 in the cytoplasm. Biding of KLMA_90002-SRPC-SRC to the translocator SEC61C alternative SRCPC and SRC dissociation, no gene assigned.
- KLMA 90003 peptide → KLMA 90003 translocate 1 in the cytoplasm. KLMA_90003 signal peptide recognition, no gene assigned.
- KLMA 90003 translocate 1 → KLMA 90003 translocate 2 in the cytoplasm. KLMA_90003 signal peptide recognition, no gene assigned.
- 2 H2O + 2 GTP + KLMA 90003 translocate 2 → H+ + 2 phosphate + 2 GDP + KLMA 90003 translocate 3 in the cytoplasm. Biding of KLMA_90003-SRPC-SRC to the translocator SEC61C SRCPC and SRC dissociation, no gene assigned.
- 2 H2O + 2 GTP + KLMA 90003 translocate 2 → H+ + 2 phosphate + 2 GDP + KLMA 90003 translocate 3 in the cytoplasm. Biding of KLMA_90003-SRPC-SRC to the translocator SEC61C alternative SRCPC and SRC dissociation, no gene assigned.
- KLMA 90009 peptide → KLMA 90009 translocate 1 in the cytoplasm. KLMA_90009 signal peptide recognition, no gene assigned.
- KLMA 90009 translocate 1 → KLMA 90009 translocate 2 in the cytoplasm. KLMA_90009 signal peptide recognition, no gene assigned.
- 2 H2O + 2 GTP + KLMA 90009 translocate 2 → H+ + 2 phosphate + 2 GDP + KLMA 90009 translocate 3 in the cytoplasm. Biding of KLMA_90009-SRPC-SRC to the translocator SEC61C SRCPC and SRC dissociation, no gene assigned.
- 2 H2O + 2 GTP + KLMA 90009 translocate 2 → H+ + 2 phosphate + 2 GDP + KLMA 90009 translocate 3 in the cytoplasm. Biding of KLMA_90009-SRPC-SRC to the translocator SEC61C alternative SRCPC and SRC dissociation, no gene assigned.
- KLMA 90010 peptide → KLMA 90010 translocate 1 in the cytoplasm. KLMA_90010 signal peptide recognition, no gene assigned.
- KLMA 90010 translocate 1 → KLMA 90010 translocate 2 in the cytoplasm. KLMA_90010 signal peptide recognition, no gene assigned.
- 2 H2O + 2 GTP + KLMA 90010 translocate 2 → H+ + 2 phosphate + 2 GDP + KLMA 90010 translocate 3 in the cytoplasm. Biding of KLMA_90010-SRPC-SRC to the translocator SEC61C SRCPC and SRC dissociation, no gene assigned.
- 2 H2O + 2 GTP + KLMA 90010 translocate 2 → H+ + 2 phosphate + 2 GDP + KLMA 90010 translocate 3 in the cytoplasm. Biding of KLMA_90010-SRPC-SRC to the translocator SEC61C alternative SRCPC and SRC dissociation, no gene assigned.
- KLMA 90011 peptide → KLMA 90011 translocate 1 in the cytoplasm. KLMA_90011 signal peptide recognition, no gene assigned.
- KLMA 90011 translocate 1 → KLMA 90011 translocate 2 in the cytoplasm. KLMA_90011 signal peptide recognition, no gene assigned.
- 2 H2O + 2 GTP + KLMA 90011 translocate 2 → H+ + 2 phosphate + 2 GDP + KLMA 90011 translocate 3 in the cytoplasm. Biding of KLMA_90011-SRPC-SRC to the translocator SEC61C SRCPC and SRC dissociation, no gene assigned.
- 2 H2O + 2 GTP + KLMA 90011 translocate 2 → H+ + 2 phosphate + 2 GDP + KLMA 90011 translocate 3 in the cytoplasm. Biding of KLMA_90011-SRPC-SRC to the translocator SEC61C alternative SRCPC and SRC dissociation, no gene assigned.
- KLMA 90012 peptide → KLMA 90012 translocate 1 in the cytoplasm. KLMA_90012 signal peptide recognition, no gene assigned.
- KLMA 90012 translocate 1 → KLMA 90012 translocate 2 in the cytoplasm. KLMA_90012 signal peptide recognition, no gene assigned.
- 2 H2O + 2 GTP + KLMA 90012 translocate 2 → H+ + 2 phosphate + 2 GDP + KLMA 90012 translocate 3 in the cytoplasm. Biding of KLMA_90012-SRPC-SRC to the translocator SEC61C SRCPC and SRC dissociation, no gene assigned.
- 2 H2O + 2 GTP + KLMA 90012 translocate 2 → H+ + 2 phosphate + 2 GDP + KLMA 90012 translocate 3 in the cytoplasm. Biding of KLMA_90012-SRPC-SRC to the translocator SEC61C alternative SRCPC and SRC dissociation, no gene assigned.
- 741 ATP + 1482 H2O + 741 GTP + 26 Val-tRNA(Val) + 24 Ile-tRNA(Ile) + 34 Leu-tRNA(Leu) + 5 Trp-tRNA(Trp) + 5 Met-tRNA(Met) + 3 Cys-tRNA(Cys) + 6 His-tRNA(His) + 21 Tyr-tRNA(Tyr) + 19 Ala-tRNA(Ala) + 11 Asn-tRNA(Asn) + 11 Gln-tRNA(Gln) + 31 Gly-tRNA(Gly) + 29 Lys-tRNA(Lys) + 15 Phe-tRNA(Phe) + 19 Pro-tRNA(Pro) + 28 Ser-tRNA(Ser) + 20 Thr-tRNA(Thr) + 22 Asp-tRNA(Asp) + 18 s_0428 + 23 s_0748 → 1482 H+ + 741 ADP + 1482 phosphate + 741 GDP + 26 tRNA(Val), cytoplasmic + 24 tRNA(Ile), cytoplasmic + 34 tRNA(Leu), cytoplasmic + 5 tRNA(Trp), cytoplasmic + 5 tRNA(Met), cytoplasmic + 3 tRNA(Cys), cytoplasmic + 6 tRNA(His), cytoplasmic + 21 tRNA(Tyr), cytoplasmic + 19 tRNA(Ala), cytoplasmic + 11 tRNA(Asn), cytoplasmic + 11 tRNA(Gln), cytoplasmic + 31 tRNA(Gly), cytoplasmic + 29 tRNA(Lys), cytoplasmic + 15 tRNA(Phe), cytoplasmic + 19 tRNA(Pro), cytoplasmic + 28 tRNA(Ser), cytoplasmic + 20 tRNA(Thr), cytoplasmic + 22 tRNA(Asp), cytoplasmic + KLMA 10437 peptide + 18 s_1583 + 23 s_1591 in the cytoplasm. r_KLMA_10437_peptide_translation, no gene assigned.
- 1085 ATP + 2170 H2O + 1085 GTP + 28 Val-tRNA(Val) + 33 Ile-tRNA(Ile) + 51 Leu-tRNA(Leu) + 6 Trp-tRNA(Trp) + 13 Met-tRNA(Met) + 5 Cys-tRNA(Cys) + 12 His-tRNA(His) + 25 Tyr-tRNA(Tyr) + 21 Ala-tRNA(Ala) + 38 Asn-tRNA(Asn) + 16 Gln-tRNA(Gln) + 35 Gly-tRNA(Gly) + 52 Lys-tRNA(Lys) + 29 Phe-tRNA(Phe) + 21 Pro-tRNA(Pro) + 48 Ser-tRNA(Ser) + 28 Thr-tRNA(Thr) + 28 Asp-tRNA(Asp) + 24 s_0428 + 29 s_0748 → 2170 H+ + 1085 ADP + 2170 phosphate + 1085 GDP + 28 tRNA(Val), cytoplasmic + 33 tRNA(Ile), cytoplasmic + 51 tRNA(Leu), cytoplasmic + 6 tRNA(Trp), cytoplasmic + 13 tRNA(Met), cytoplasmic + 5 tRNA(Cys), cytoplasmic + 12 tRNA(His), cytoplasmic + 25 tRNA(Tyr), cytoplasmic + 21 tRNA(Ala), cytoplasmic + 38 tRNA(Asn), cytoplasmic + 16 tRNA(Gln), cytoplasmic + 35 tRNA(Gly), cytoplasmic + 52 tRNA(Lys), cytoplasmic + 29 tRNA(Phe), cytoplasmic + 21 tRNA(Pro), cytoplasmic + 48 tRNA(Ser), cytoplasmic + 28 tRNA(Thr), cytoplasmic + 28 tRNA(Asp), cytoplasmic + KLMA 10439 peptide + 24 s_1583 + 29 s_1591 in the cytoplasm. r_KLMA_10439_peptide_translation, no gene assigned.
- 809 ATP + 1618 H2O + 809 GTP + 22 Val-tRNA(Val) + 25 Ile-tRNA(Ile) + 27 Leu-tRNA(Leu) + 8 Trp-tRNA(Trp) + 7 Met-tRNA(Met) + 4 His-tRNA(His) + 25 Tyr-tRNA(Tyr) + 30 Ala-tRNA(Ala) + 23 Asn-tRNA(Asn) + 12 Gln-tRNA(Gln) + 33 Gly-tRNA(Gly) + 33 Lys-tRNA(Lys) + 17 Phe-tRNA(Phe) + 24 Pro-tRNA(Pro) + 17 Ser-tRNA(Ser) + 21 Thr-tRNA(Thr) + 20 Asp-tRNA(Asp) + 21 s_0428 + 35 s_0748 → 1618 H+ + 809 ADP + 1618 phosphate + 809 GDP + 22 tRNA(Val), cytoplasmic + 25 tRNA(Ile), cytoplasmic + 27 tRNA(Leu), cytoplasmic + 8 tRNA(Trp), cytoplasmic + 7 tRNA(Met), cytoplasmic + 4 tRNA(His), cytoplasmic + 25 tRNA(Tyr), cytoplasmic + 30 tRNA(Ala), cytoplasmic + 23 tRNA(Asn), cytoplasmic + 12 tRNA(Gln), cytoplasmic + 33 tRNA(Gly), cytoplasmic + 33 tRNA(Lys), cytoplasmic + 17 tRNA(Phe), cytoplasmic + 24 tRNA(Pro), cytoplasmic + 17 tRNA(Ser), cytoplasmic + 21 tRNA(Thr), cytoplasmic + 20 tRNA(Asp), cytoplasmic + KLMA 10458 peptide + 21 s_1583 + 35 s_1591 in the cytoplasm. r_KLMA_10458_peptide_translation, no gene assigned.
- 877 ATP + 1754 H2O + 877 GTP + 32 Val-tRNA(Val) + 22 Ile-tRNA(Ile) + 45 Leu-tRNA(Leu) + 5 Trp-tRNA(Trp) + 8 Met-tRNA(Met) + Cys-tRNA(Cys) + 8 His-tRNA(His) + 11 Tyr-tRNA(Tyr) + 55 Ala-tRNA(Ala) + 22 Asn-tRNA(Asn) + 11 Gln-tRNA(Gln) + 36 Gly-tRNA(Gly) + 36 Lys-tRNA(Lys) + 13 Phe-tRNA(Phe) + 15 Pro-tRNA(Pro) + 32 Ser-tRNA(Ser) + 19 Thr-tRNA(Thr) + 26 Asp-tRNA(Asp) + 12 s_0428 + 29 s_0748 → 1754 H+ + 877 ADP + 1754 phosphate + 877 GDP + 32 tRNA(Val), cytoplasmic + 22 tRNA(Ile), cytoplasmic + 45 tRNA(Leu), cytoplasmic + 5 tRNA(Trp), cytoplasmic + 8 tRNA(Met), cytoplasmic + tRNA(Cys), cytoplasmic + 8 tRNA(His), cytoplasmic + 11 tRNA(Tyr), cytoplasmic + 55 tRNA(Ala), cytoplasmic + 22 tRNA(Asn), cytoplasmic + 11 tRNA(Gln), cytoplasmic + 36 tRNA(Gly), cytoplasmic + 36 tRNA(Lys), cytoplasmic + 13 tRNA(Phe), cytoplasmic + 15 tRNA(Pro), cytoplasmic + 32 tRNA(Ser), cytoplasmic + 19 tRNA(Thr), cytoplasmic + 26 tRNA(Asp), cytoplasmic + KLMA 10462 peptide + 12 s_1583 + 29 s_1591 in the cytoplasm. r_KLMA_10462_peptide_translation, no gene assigned.
- 851 ATP + 1702 H2O + 851 GTP + 36 Val-tRNA(Val) + 24 Ile-tRNA(Ile) + 34 Leu-tRNA(Leu) + 10 Trp-tRNA(Trp) + 4 Met-tRNA(Met) + 4 Cys-tRNA(Cys) + 10 His-tRNA(His) + 20 Tyr-tRNA(Tyr) + 33 Ala-tRNA(Ala) + 20 Asn-tRNA(Asn) + 25 Gln-tRNA(Gln) + 28 Gly-tRNA(Gly) + 20 Lys-tRNA(Lys) + 16 Phe-tRNA(Phe) + 25 Pro-tRNA(Pro) + 26 Ser-tRNA(Ser) + 24 Thr-tRNA(Thr) + 24 Asp-tRNA(Asp) + 18 s_0428 + 24 s_0748 → 1702 H+ + 851 ADP + 1702 phosphate + 851 GDP + 36 tRNA(Val), cytoplasmic + 24 tRNA(Ile), cytoplasmic + 34 tRNA(Leu), cytoplasmic + 10 tRNA(Trp), cytoplasmic + 4 tRNA(Met), cytoplasmic + 4 tRNA(Cys), cytoplasmic + 10 tRNA(His), cytoplasmic + 20 tRNA(Tyr), cytoplasmic + 33 tRNA(Ala), cytoplasmic + 20 tRNA(Asn), cytoplasmic + 25 tRNA(Gln), cytoplasmic + 28 tRNA(Gly), cytoplasmic + 20 tRNA(Lys), cytoplasmic + 16 tRNA(Phe), cytoplasmic + 25 tRNA(Pro), cytoplasmic + 26 tRNA(Ser), cytoplasmic + 24 tRNA(Thr), cytoplasmic + 24 tRNA(Asp), cytoplasmic + KLMA 10464 peptide + 18 s_1583 + 24 s_1591 in the cytoplasm. r_KLMA_10464_peptide_translation, no gene assigned.
- 987 ATP + 1974 H2O + 987 GTP + 30 Val-tRNA(Val) + 36 Ile-tRNA(Ile) + 44 Leu-tRNA(Leu) + 8 Trp-tRNA(Trp) + 10 Met-tRNA(Met) + 5 Cys-tRNA(Cys) + 11 His-tRNA(His) + 15 Tyr-tRNA(Tyr) + 50 Ala-tRNA(Ala) + 20 Asn-tRNA(Asn) + 15 Gln-tRNA(Gln) + 53 Gly-tRNA(Gly) + 32 Lys-tRNA(Lys) + 20 Phe-tRNA(Phe) + 21 Pro-tRNA(Pro) + 27 Ser-tRNA(Ser) + 18 Thr-tRNA(Thr) + 29 Asp-tRNA(Asp) + 20 s_0428 + 29 s_0748 → 1974 H+ + 987 ADP + 1974 phosphate + 987 GDP + 30 tRNA(Val), cytoplasmic + 36 tRNA(Ile), cytoplasmic + 44 tRNA(Leu), cytoplasmic + 8 tRNA(Trp), cytoplasmic + 10 tRNA(Met), cytoplasmic + 5 tRNA(Cys), cytoplasmic + 11 tRNA(His), cytoplasmic + 15 tRNA(Tyr), cytoplasmic + 50 tRNA(Ala), cytoplasmic + 20 tRNA(Asn), cytoplasmic + 15 tRNA(Gln), cytoplasmic + 53 tRNA(Gly), cytoplasmic + 32 tRNA(Lys), cytoplasmic + 20 tRNA(Phe), cytoplasmic + 21 tRNA(Pro), cytoplasmic + 27 tRNA(Ser), cytoplasmic + 18 tRNA(Thr), cytoplasmic + 29 tRNA(Asp), cytoplasmic + KLMA 10468 peptide + 20 s_1583 + 29 s_1591 in the cytoplasm. r_KLMA_10468_peptide_translation, no gene assigned.
- 1019 ATP + 2038 H2O + 1019 GTP + 41 Val-tRNA(Val) + 39 Ile-tRNA(Ile) + 51 Leu-tRNA(Leu) + 9 Trp-tRNA(Trp) + 20 Met-tRNA(Met) + 15 Cys-tRNA(Cys) + 6 His-tRNA(His) + 25 Tyr-tRNA(Tyr) + 32 Ala-tRNA(Ala) + 24 Asn-tRNA(Asn) + 11 Gln-tRNA(Gln) + 42 Gly-tRNA(Gly) + 25 Lys-tRNA(Lys) + 31 Phe-tRNA(Phe) + 16 Pro-tRNA(Pro) + 43 Ser-tRNA(Ser) + 22 Thr-tRNA(Thr) + 15 Asp-tRNA(Asp) + 16 s_0428 + 26 s_0748 → 2038 H+ + 1019 ADP + 2038 phosphate + 1019 GDP + 41 tRNA(Val), cytoplasmic + 39 tRNA(Ile), cytoplasmic + 51 tRNA(Leu), cytoplasmic + 9 tRNA(Trp), cytoplasmic + 20 tRNA(Met), cytoplasmic + 15 tRNA(Cys), cytoplasmic + 6 tRNA(His), cytoplasmic + 25 tRNA(Tyr), cytoplasmic + 32 tRNA(Ala), cytoplasmic + 24 tRNA(Asn), cytoplasmic + 11 tRNA(Gln), cytoplasmic + 42 tRNA(Gly), cytoplasmic + 25 tRNA(Lys), cytoplasmic + 31 tRNA(Phe), cytoplasmic + 16 tRNA(Pro), cytoplasmic + 43 tRNA(Ser), cytoplasmic + 22 tRNA(Thr), cytoplasmic + 15 tRNA(Asp), cytoplasmic + KLMA 10475 peptide + 16 s_1583 + 26 s_1591 in the cytoplasm. r_KLMA_10475_peptide_translation, no gene assigned.
- 833 ATP + 1666 H2O + 833 GTP + 30 Val-tRNA(Val) + 22 Ile-tRNA(Ile) + 43 Leu-tRNA(Leu) + 3 Trp-tRNA(Trp) + 12 Met-tRNA(Met) + 3 Cys-tRNA(Cys) + 8 His-tRNA(His) + 18 Tyr-tRNA(Tyr) + 17 Ala-tRNA(Ala) + 19 Asn-tRNA(Asn) + 20 Gln-tRNA(Gln) + 23 Gly-tRNA(Gly) + 20 Lys-tRNA(Lys) + 23 Phe-tRNA(Phe) + 18 Pro-tRNA(Pro) + 42 Ser-tRNA(Ser) + 21 Thr-tRNA(Thr) + 35 Asp-tRNA(Asp) + 18 s_0428 + 21 s_0748 → 1666 H+ + 833 ADP + 1666 phosphate + 833 GDP + 30 tRNA(Val), cytoplasmic + 22 tRNA(Ile), cytoplasmic + 43 tRNA(Leu), cytoplasmic + 3 tRNA(Trp), cytoplasmic + 12 tRNA(Met), cytoplasmic + 3 tRNA(Cys), cytoplasmic + 8 tRNA(His), cytoplasmic + 18 tRNA(Tyr), cytoplasmic + 17 tRNA(Ala), cytoplasmic + 19 tRNA(Asn), cytoplasmic + 20 tRNA(Gln), cytoplasmic + 23 tRNA(Gly), cytoplasmic + 20 tRNA(Lys), cytoplasmic + 23 tRNA(Phe), cytoplasmic + 18 tRNA(Pro), cytoplasmic + 42 tRNA(Ser), cytoplasmic + 21 tRNA(Thr), cytoplasmic + 35 tRNA(Asp), cytoplasmic + KLMA 10481 peptide + 18 s_1583 + 21 s_1591 in the cytoplasm. r_KLMA_10481_peptide_translation, no gene assigned.
- 1509 ATP + 3018 H2O + 1509 GTP + 50 Val-tRNA(Val) + 37 Ile-tRNA(Ile) + 71 Leu-tRNA(Leu) + 13 Trp-tRNA(Trp) + 10 Met-tRNA(Met) + 10 Cys-tRNA(Cys) + 17 His-tRNA(His) + 37 Tyr-tRNA(Tyr) + 54 Ala-tRNA(Ala) + 44 Asn-tRNA(Asn) + 28 Gln-tRNA(Gln) + 41 Gly-tRNA(Gly) + 53 Lys-tRNA(Lys) + 29 Phe-tRNA(Phe) + 31 Pro-tRNA(Pro) + 60 Ser-tRNA(Ser) + 39 Thr-tRNA(Thr) + 44 Asp-tRNA(Asp) + 30 s_0428 + 56 s_0748 → 3018 H+ + 1509 ADP + 3018 phosphate + 1509 GDP + 50 tRNA(Val), cytoplasmic + 37 tRNA(Ile), cytoplasmic + 71 tRNA(Leu), cytoplasmic + 13 tRNA(Trp), cytoplasmic + 10 tRNA(Met), cytoplasmic + 10 tRNA(Cys), cytoplasmic + 17 tRNA(His), cytoplasmic + 37 tRNA(Tyr), cytoplasmic + 54 tRNA(Ala), cytoplasmic + 44 tRNA(Asn), cytoplasmic + 28 tRNA(Gln), cytoplasmic + 41 tRNA(Gly), cytoplasmic + 53 tRNA(Lys), cytoplasmic + 29 tRNA(Phe), cytoplasmic + 31 tRNA(Pro), cytoplasmic + 60 tRNA(Ser), cytoplasmic + 39 tRNA(Thr), cytoplasmic + 44 tRNA(Asp), cytoplasmic + KLMA 10483 peptide + 30 s_1583 + 56 s_1591 in the cytoplasm. r_KLMA_10483_peptide_translation, no gene assigned.
- 493 ATP + 986 H2O + 493 GTP + 18 Val-tRNA(Val) + 15 Ile-tRNA(Ile) + 24 Leu-tRNA(Leu) + Trp-tRNA(Trp) + 9 Met-tRNA(Met) + 3 Cys-tRNA(Cys) + 7 His-tRNA(His) + 6 Tyr-tRNA(Tyr) + 16 Ala-tRNA(Ala) + 7 Asn-tRNA(Asn) + 9 Gln-tRNA(Gln) + 13 Gly-tRNA(Gly) + 16 Lys-tRNA(Lys) + 8 Phe-tRNA(Phe) + 10 Pro-tRNA(Pro) + 17 Ser-tRNA(Ser) + 12 Thr-tRNA(Thr) + 13 Asp-tRNA(Asp) + 19 s_0428 + 23 s_0748 → 986 H+ + 493 ADP + 986 phosphate + 493 GDP + 18 tRNA(Val), cytoplasmic + 15 tRNA(Ile), cytoplasmic + 24 tRNA(Leu), cytoplasmic + tRNA(Trp), cytoplasmic + 9 tRNA(Met), cytoplasmic + 3 tRNA(Cys), cytoplasmic + 7 tRNA(His), cytoplasmic + 6 tRNA(Tyr), cytoplasmic + 16 tRNA(Ala), cytoplasmic + 7 tRNA(Asn), cytoplasmic + 9 tRNA(Gln), cytoplasmic + 13 tRNA(Gly), cytoplasmic + 16 tRNA(Lys), cytoplasmic + 8 tRNA(Phe), cytoplasmic + 10 tRNA(Pro), cytoplasmic + 17 tRNA(Ser), cytoplasmic + 12 tRNA(Thr), cytoplasmic + 13 tRNA(Asp), cytoplasmic + KLMA 10488 peptide + 19 s_1583 + 23 s_1591 in the cytoplasm. r_KLMA_10488_peptide_translation, no gene assigned.
- 933 ATP + 1866 H2O + 933 GTP + 31 Val-tRNA(Val) + 35 Ile-tRNA(Ile) + 37 Leu-tRNA(Leu) + 9 Met-tRNA(Met) + 5 Cys-tRNA(Cys) + 11 His-tRNA(His) + 17 Tyr-tRNA(Tyr) + 34 Ala-tRNA(Ala) + 26 Asn-tRNA(Asn) + 13 Gln-tRNA(Gln) + 33 Gly-tRNA(Gly) + 28 Lys-tRNA(Lys) + 22 Phe-tRNA(Phe) + 23 Pro-tRNA(Pro) + 46 Ser-tRNA(Ser) + 26 Thr-tRNA(Thr) + 26 Asp-tRNA(Asp) + 17 s_0428 + 27 s_0748 → 1866 H+ + 933 ADP + 1866 phosphate + 933 GDP + 31 tRNA(Val), cytoplasmic + 35 tRNA(Ile), cytoplasmic + 37 tRNA(Leu), cytoplasmic + 9 tRNA(Met), cytoplasmic + 5 tRNA(Cys), cytoplasmic + 11 tRNA(His), cytoplasmic + 17 tRNA(Tyr), cytoplasmic + 34 tRNA(Ala), cytoplasmic + 26 tRNA(Asn), cytoplasmic + 13 tRNA(Gln), cytoplasmic + 33 tRNA(Gly), cytoplasmic + 28 tRNA(Lys), cytoplasmic + 22 tRNA(Phe), cytoplasmic + 23 tRNA(Pro), cytoplasmic + 46 tRNA(Ser), cytoplasmic + 26 tRNA(Thr), cytoplasmic + 26 tRNA(Asp), cytoplasmic + KLMA 10493 peptide + 17 s_1583 + 27 s_1591 in the cytoplasm. r_KLMA_10493_peptide_translation, no gene assigned.
- 1109 ATP + 2218 H2O + 1109 GTP + 46 Val-tRNA(Val) + 39 Ile-tRNA(Ile) + 48 Leu-tRNA(Leu) + 5 Trp-tRNA(Trp) + 9 Met-tRNA(Met) + 9 Cys-tRNA(Cys) + 14 His-tRNA(His) + 25 Tyr-tRNA(Tyr) + 43 Ala-tRNA(Ala) + 23 Asn-tRNA(Asn) + 25 Gln-tRNA(Gln) + 26 Gly-tRNA(Gly) + 32 Lys-tRNA(Lys) + 25 Phe-tRNA(Phe) + 26 Pro-tRNA(Pro) + 44 Ser-tRNA(Ser) + 24 Thr-tRNA(Thr) + 32 Asp-tRNA(Asp) + 21 s_0428 + 38 s_0748 → 2218 H+ + 1109 ADP + 2218 phosphate + 1109 GDP + 46 tRNA(Val), cytoplasmic + 39 tRNA(Ile), cytoplasmic + 48 tRNA(Leu), cytoplasmic + 5 tRNA(Trp), cytoplasmic + 9 tRNA(Met), cytoplasmic + 9 tRNA(Cys), cytoplasmic + 14 tRNA(His), cytoplasmic + 25 tRNA(Tyr), cytoplasmic + 43 tRNA(Ala), cytoplasmic + 23 tRNA(Asn), cytoplasmic + 25 tRNA(Gln), cytoplasmic + 26 tRNA(Gly), cytoplasmic + 32 tRNA(Lys), cytoplasmic + 25 tRNA(Phe), cytoplasmic + 26 tRNA(Pro), cytoplasmic + 44 tRNA(Ser), cytoplasmic + 24 tRNA(Thr), cytoplasmic + 32 tRNA(Asp), cytoplasmic + KLMA 10498 peptide + 21 s_1583 + 38 s_1591 in the cytoplasm. r_KLMA_10498_peptide_translation, no gene assigned.
- 1021 ATP + 2042 H2O + 1021 GTP + 42 Val-tRNA(Val) + 28 Ile-tRNA(Ile) + 37 Leu-tRNA(Leu) + 15 Met-tRNA(Met) + 14 Cys-tRNA(Cys) + 10 His-tRNA(His) + 25 Tyr-tRNA(Tyr) + 43 Ala-tRNA(Ala) + 31 Asn-tRNA(Asn) + 14 Gln-tRNA(Gln) + 41 Gly-tRNA(Gly) + 23 Lys-tRNA(Lys) + 20 Phe-tRNA(Phe) + 18 Pro-tRNA(Pro) + 30 Ser-tRNA(Ser) + 21 Thr-tRNA(Thr) + 32 Asp-tRNA(Asp) + 33 s_0428 + 33 s_0748 → 2042 H+ + 1021 ADP + 2042 phosphate + 1021 GDP + 42 tRNA(Val), cytoplasmic + 28 tRNA(Ile), cytoplasmic + 37 tRNA(Leu), cytoplasmic + 15 tRNA(Met), cytoplasmic + 14 tRNA(Cys), cytoplasmic + 10 tRNA(His), cytoplasmic + 25 tRNA(Tyr), cytoplasmic + 43 tRNA(Ala), cytoplasmic + 31 tRNA(Asn), cytoplasmic + 14 tRNA(Gln), cytoplasmic + 41 tRNA(Gly), cytoplasmic + 23 tRNA(Lys), cytoplasmic + 20 tRNA(Phe), cytoplasmic + 18 tRNA(Pro), cytoplasmic + 30 tRNA(Ser), cytoplasmic + 21 tRNA(Thr), cytoplasmic + 32 tRNA(Asp), cytoplasmic + KLMA 10505 peptide + 33 s_1583 + 33 s_1591 in the cytoplasm. r_KLMA_10505_peptide_translation, no gene assigned.
- 1419 ATP + 2838 H2O + 1419 GTP + 47 Val-tRNA(Val) + 52 Ile-tRNA(Ile) + 80 Leu-tRNA(Leu) + 7 Trp-tRNA(Trp) + 21 Met-tRNA(Met) + 3 Cys-tRNA(Cys) + 12 His-tRNA(His) + 15 Tyr-tRNA(Tyr) + 50 Ala-tRNA(Ala) + 34 Asn-tRNA(Asn) + 30 Gln-tRNA(Gln) + 43 Gly-tRNA(Gly) + 49 Lys-tRNA(Lys) + 38 Phe-tRNA(Phe) + 29 Pro-tRNA(Pro) + 54 Ser-tRNA(Ser) + 43 Thr-tRNA(Thr) + 28 Asp-tRNA(Asp) + 37 s_0428 + 37 s_0748 → 2838 H+ + 1419 ADP + 2838 phosphate + 1419 GDP + 47 tRNA(Val), cytoplasmic + 52 tRNA(Ile), cytoplasmic + 80 tRNA(Leu), cytoplasmic + 7 tRNA(Trp), cytoplasmic + 21 tRNA(Met), cytoplasmic + 3 tRNA(Cys), cytoplasmic + 12 tRNA(His), cytoplasmic + 15 tRNA(Tyr), cytoplasmic + 50 tRNA(Ala), cytoplasmic + 34 tRNA(Asn), cytoplasmic + 30 tRNA(Gln), cytoplasmic + 43 tRNA(Gly), cytoplasmic + 49 tRNA(Lys), cytoplasmic + 38 tRNA(Phe), cytoplasmic + 29 tRNA(Pro), cytoplasmic + 54 tRNA(Ser), cytoplasmic + 43 tRNA(Thr), cytoplasmic + 28 tRNA(Asp), cytoplasmic + KLMA 10506 peptide + 37 s_1583 + 37 s_1591 in the cytoplasm. r_KLMA_10506_peptide_translation, no gene assigned.
- 1189 ATP + 2378 H2O + 1189 GTP + 42 Val-tRNA(Val) + 44 Ile-tRNA(Ile) + 69 Leu-tRNA(Leu) + 10 Trp-tRNA(Trp) + 16 Met-tRNA(Met) + 11 Cys-tRNA(Cys) + 12 His-tRNA(His) + 25 Tyr-tRNA(Tyr) + 29 Ala-tRNA(Ala) + 34 Asn-tRNA(Asn) + 18 Gln-tRNA(Gln) + 28 Gly-tRNA(Gly) + 28 Lys-tRNA(Lys) + 29 Phe-tRNA(Phe) + 22 Pro-tRNA(Pro) + 41 Ser-tRNA(Ser) + 35 Thr-tRNA(Thr) + 30 Asp-tRNA(Asp) + 37 s_0428 + 34 s_0748 → 2378 H+ + 1189 ADP + 2378 phosphate + 1189 GDP + 42 tRNA(Val), cytoplasmic + 44 tRNA(Ile), cytoplasmic + 69 tRNA(Leu), cytoplasmic + 10 tRNA(Trp), cytoplasmic + 16 tRNA(Met), cytoplasmic + 11 tRNA(Cys), cytoplasmic + 12 tRNA(His), cytoplasmic + 25 tRNA(Tyr), cytoplasmic + 29 tRNA(Ala), cytoplasmic + 34 tRNA(Asn), cytoplasmic + 18 tRNA(Gln), cytoplasmic + 28 tRNA(Gly), cytoplasmic + 28 tRNA(Lys), cytoplasmic + 29 tRNA(Phe), cytoplasmic + 22 tRNA(Pro), cytoplasmic + 41 tRNA(Ser), cytoplasmic + 35 tRNA(Thr), cytoplasmic + 30 tRNA(Asp), cytoplasmic + KLMA 10508 peptide + 37 s_1583 + 34 s_1591 in the cytoplasm. r_KLMA_10508_peptide_translation, no gene assigned.
- 981 ATP + 1962 H2O + 981 GTP + 26 Val-tRNA(Val) + 16 Ile-tRNA(Ile) + 54 Leu-tRNA(Leu) + 8 Trp-tRNA(Trp) + 16 Met-tRNA(Met) + 19 Cys-tRNA(Cys) + 15 His-tRNA(His) + 15 Tyr-tRNA(Tyr) + 24 Ala-tRNA(Ala) + 27 Asn-tRNA(Asn) + 27 Gln-tRNA(Gln) + 16 Gly-tRNA(Gly) + 34 Lys-tRNA(Lys) + 15 Phe-tRNA(Phe) + 19 Pro-tRNA(Pro) + 43 Ser-tRNA(Ser) + 29 Thr-tRNA(Thr) + 25 Asp-tRNA(Asp) + 26 s_0428 + 36 s_0748 → 1962 H+ + 981 ADP + 1962 phosphate + 981 GDP + 26 tRNA(Val), cytoplasmic + 16 tRNA(Ile), cytoplasmic + 54 tRNA(Leu), cytoplasmic + 8 tRNA(Trp), cytoplasmic + 16 tRNA(Met), cytoplasmic + 19 tRNA(Cys), cytoplasmic + 15 tRNA(His), cytoplasmic + 15 tRNA(Tyr), cytoplasmic + 24 tRNA(Ala), cytoplasmic + 27 tRNA(Asn), cytoplasmic + 27 tRNA(Gln), cytoplasmic + 16 tRNA(Gly), cytoplasmic + 34 tRNA(Lys), cytoplasmic + 15 tRNA(Phe), cytoplasmic + 19 tRNA(Pro), cytoplasmic + 43 tRNA(Ser), cytoplasmic + 29 tRNA(Thr), cytoplasmic + 25 tRNA(Asp), cytoplasmic + KLMA 10511 peptide + 26 s_1583 + 36 s_1591 in the cytoplasm. r_KLMA_10511_peptide_translation, no gene assigned.
- 479 ATP + 958 H2O + 479 GTP + 20 Val-tRNA(Val) + 6 Ile-tRNA(Ile) + 25 Leu-tRNA(Leu) + Trp-tRNA(Trp) + 6 Met-tRNA(Met) + 4 Cys-tRNA(Cys) + 10 His-tRNA(His) + 10 Tyr-tRNA(Tyr) + 16 Ala-tRNA(Ala) + 3 Asn-tRNA(Asn) + 20 Gln-tRNA(Gln) + 15 Gly-tRNA(Gly) + 16 Lys-tRNA(Lys) + 4 Phe-tRNA(Phe) + 15 Pro-tRNA(Pro) + 10 Ser-tRNA(Ser) + 12 Thr-tRNA(Thr) + 13 Asp-tRNA(Asp) + 17 s_0428 + 16 s_0748 → 958 H+ + 479 ADP + 958 phosphate + 479 GDP + 20 tRNA(Val), cytoplasmic + 6 tRNA(Ile), cytoplasmic + 25 tRNA(Leu), cytoplasmic + tRNA(Trp), cytoplasmic + 6 tRNA(Met), cytoplasmic + 4 tRNA(Cys), cytoplasmic + 10 tRNA(His), cytoplasmic + 10 tRNA(Tyr), cytoplasmic + 16 tRNA(Ala), cytoplasmic + 3 tRNA(Asn), cytoplasmic + 20 tRNA(Gln), cytoplasmic + 15 tRNA(Gly), cytoplasmic + 16 tRNA(Lys), cytoplasmic + 4 tRNA(Phe), cytoplasmic + 15 tRNA(Pro), cytoplasmic + 10 tRNA(Ser), cytoplasmic + 12 tRNA(Thr), cytoplasmic + 13 tRNA(Asp), cytoplasmic + KLMA 10513 peptide + 17 s_1583 + 16 s_1591 in the cytoplasm. r_KLMA_10513_peptide_translation, no gene assigned.
- 751 ATP + 1502 H2O + 751 GTP + 27 Val-tRNA(Val) + 20 Ile-tRNA(Ile) + 32 Leu-tRNA(Leu) + 8 Trp-tRNA(Trp) + 9 Met-tRNA(Met) + 4 Cys-tRNA(Cys) + 2 His-tRNA(His) + 16 Tyr-tRNA(Tyr) + 26 Ala-tRNA(Ala) + 16 Asn-tRNA(Asn) + 11 Gln-tRNA(Gln) + 34 Gly-tRNA(Gly) + 27 Lys-tRNA(Lys) + 14 Phe-tRNA(Phe) + 21 Pro-tRNA(Pro) + 20 Ser-tRNA(Ser) + 23 Thr-tRNA(Thr) + 19 Asp-tRNA(Asp) + 17 s_0428 + 29 s_0748 → 1502 H+ + 751 ADP + 1502 phosphate + 751 GDP + 27 tRNA(Val), cytoplasmic + 20 tRNA(Ile), cytoplasmic + 32 tRNA(Leu), cytoplasmic + 8 tRNA(Trp), cytoplasmic + 9 tRNA(Met), cytoplasmic + 4 tRNA(Cys), cytoplasmic + 2 tRNA(His), cytoplasmic + 16 tRNA(Tyr), cytoplasmic + 26 tRNA(Ala), cytoplasmic + 16 tRNA(Asn), cytoplasmic + 11 tRNA(Gln), cytoplasmic + 34 tRNA(Gly), cytoplasmic + 27 tRNA(Lys), cytoplasmic + 14 tRNA(Phe), cytoplasmic + 21 tRNA(Pro), cytoplasmic + 20 tRNA(Ser), cytoplasmic + 23 tRNA(Thr), cytoplasmic + 19 tRNA(Asp), cytoplasmic + KLMA 10514 peptide + 17 s_1583 + 29 s_1591 in the cytoplasm. r_KLMA_10514_peptide_translation, no gene assigned.
- 791 ATP + 1582 H2O + 791 GTP + 39 Val-tRNA(Val) + 21 Ile-tRNA(Ile) + 23 Leu-tRNA(Leu) + 5 Trp-tRNA(Trp) + 4 Met-tRNA(Met) + 8 Cys-tRNA(Cys) + 7 His-tRNA(His) + 7 Tyr-tRNA(Tyr) + 19 Ala-tRNA(Ala) + 35 Asn-tRNA(Asn) + 11 Gln-tRNA(Gln) + 47 Gly-tRNA(Gly) + 28 Lys-tRNA(Lys) + 11 Phe-tRNA(Phe) + 8 Pro-tRNA(Pro) + 45 Ser-tRNA(Ser) + 31 Thr-tRNA(Thr) + 31 Asp-tRNA(Asp) + 6 s_0428 + 9 s_0748 → 1582 H+ + 791 ADP + 1582 phosphate + 791 GDP + 39 tRNA(Val), cytoplasmic + 21 tRNA(Ile), cytoplasmic + 23 tRNA(Leu), cytoplasmic + 5 tRNA(Trp), cytoplasmic + 4 tRNA(Met), cytoplasmic + 8 tRNA(Cys), cytoplasmic + 7 tRNA(His), cytoplasmic + 7 tRNA(Tyr), cytoplasmic + 19 tRNA(Ala), cytoplasmic + 35 tRNA(Asn), cytoplasmic + 11 tRNA(Gln), cytoplasmic + 47 tRNA(Gly), cytoplasmic + 28 tRNA(Lys), cytoplasmic + 11 tRNA(Phe), cytoplasmic + 8 tRNA(Pro), cytoplasmic + 45 tRNA(Ser), cytoplasmic + 31 tRNA(Thr), cytoplasmic + 31 tRNA(Asp), cytoplasmic + KLMA 10516 peptide + 6 s_1583 + 9 s_1591 in the cytoplasm. r_KLMA_10516_peptide_translation, no gene assigned.
- 1115 ATP + 2230 H2O + 1115 GTP + 39 Val-tRNA(Val) + 21 Ile-tRNA(Ile) + 38 Leu-tRNA(Leu) + 15 Trp-tRNA(Trp) + 7 Met-tRNA(Met) + Cys-tRNA(Cys) + 13 His-tRNA(His) + 32 Tyr-tRNA(Tyr) + 30 Ala-tRNA(Ala) + 50 Asn-tRNA(Asn) + 17 Gln-tRNA(Gln) + 41 Gly-tRNA(Gly) + 24 Lys-tRNA(Lys) + 36 Phe-tRNA(Phe) + 27 Pro-tRNA(Pro) + 57 Ser-tRNA(Ser) + 39 Thr-tRNA(Thr) + 41 Asp-tRNA(Asp) + 12 s_0428 + 17 s_0748 → 2230 H+ + 1115 ADP + 2230 phosphate + 1115 GDP + 39 tRNA(Val), cytoplasmic + 21 tRNA(Ile), cytoplasmic + 38 tRNA(Leu), cytoplasmic + 15 tRNA(Trp), cytoplasmic + 7 tRNA(Met), cytoplasmic + tRNA(Cys), cytoplasmic + 13 tRNA(His), cytoplasmic + 32 tRNA(Tyr), cytoplasmic + 30 tRNA(Ala), cytoplasmic + 50 tRNA(Asn), cytoplasmic + 17 tRNA(Gln), cytoplasmic + 41 tRNA(Gly), cytoplasmic + 24 tRNA(Lys), cytoplasmic + 36 tRNA(Phe), cytoplasmic + 27 tRNA(Pro), cytoplasmic + 57 tRNA(Ser), cytoplasmic + 39 tRNA(Thr), cytoplasmic + 41 tRNA(Asp), cytoplasmic + KLMA 10518 peptide + 12 s_1583 + 17 s_1591 in the cytoplasm. r_KLMA_10518_peptide_translation, no gene assigned.
- 1213 ATP + 2426 H2O + 1213 GTP + 57 Val-tRNA(Val) + 52 Ile-tRNA(Ile) + 60 Leu-tRNA(Leu) + 19 Trp-tRNA(Trp) + 15 Met-tRNA(Met) + 7 Cys-tRNA(Cys) + 13 His-tRNA(His) + 28 Tyr-tRNA(Tyr) + 50 Ala-tRNA(Ala) + 13 Asn-tRNA(Asn) + 18 Gln-tRNA(Gln) + 35 Gly-tRNA(Gly) + 26 Lys-tRNA(Lys) + 38 Phe-tRNA(Phe) + 20 Pro-tRNA(Pro) + 54 Ser-tRNA(Ser) + 40 Thr-tRNA(Thr) + 21 Asp-tRNA(Asp) + 23 s_0428 + 17 s_0748 → 2426 H+ + 1213 ADP + 2426 phosphate + 1213 GDP + 57 tRNA(Val), cytoplasmic + 52 tRNA(Ile), cytoplasmic + 60 tRNA(Leu), cytoplasmic + 19 tRNA(Trp), cytoplasmic + 15 tRNA(Met), cytoplasmic + 7 tRNA(Cys), cytoplasmic + 13 tRNA(His), cytoplasmic + 28 tRNA(Tyr), cytoplasmic + 50 tRNA(Ala), cytoplasmic + 13 tRNA(Asn), cytoplasmic + 18 tRNA(Gln), cytoplasmic + 35 tRNA(Gly), cytoplasmic + 26 tRNA(Lys), cytoplasmic + 38 tRNA(Phe), cytoplasmic + 20 tRNA(Pro), cytoplasmic + 54 tRNA(Ser), cytoplasmic + 40 tRNA(Thr), cytoplasmic + 21 tRNA(Asp), cytoplasmic + KLMA 10519 peptide + 23 s_1583 + 17 s_1591 in the cytoplasm. r_KLMA_10519_peptide_translation, no gene assigned.
- 921 ATP + 1842 H2O + 921 GTP + 37 Val-tRNA(Val) + 20 Ile-tRNA(Ile) + 39 Leu-tRNA(Leu) + 6 Trp-tRNA(Trp) + 8 Met-tRNA(Met) + 9 Cys-tRNA(Cys) + 8 His-tRNA(His) + 21 Tyr-tRNA(Tyr) + 27 Ala-tRNA(Ala) + 23 Asn-tRNA(Asn) + 23 Gln-tRNA(Gln) + 27 Gly-tRNA(Gly) + 43 Lys-tRNA(Lys) + 18 Phe-tRNA(Phe) + 17 Pro-tRNA(Pro) + 26 Ser-tRNA(Ser) + 14 Thr-tRNA(Thr) + 23 Asp-tRNA(Asp) + 21 s_0428 + 50 s_0748 → 1842 H+ + 921 ADP + 1842 phosphate + 921 GDP + 37 tRNA(Val), cytoplasmic + 20 tRNA(Ile), cytoplasmic + 39 tRNA(Leu), cytoplasmic + 6 tRNA(Trp), cytoplasmic + 8 tRNA(Met), cytoplasmic + 9 tRNA(Cys), cytoplasmic + 8 tRNA(His), cytoplasmic + 21 tRNA(Tyr), cytoplasmic + 27 tRNA(Ala), cytoplasmic + 23 tRNA(Asn), cytoplasmic + 23 tRNA(Gln), cytoplasmic + 27 tRNA(Gly), cytoplasmic + 43 tRNA(Lys), cytoplasmic + 18 tRNA(Phe), cytoplasmic + 17 tRNA(Pro), cytoplasmic + 26 tRNA(Ser), cytoplasmic + 14 tRNA(Thr), cytoplasmic + 23 tRNA(Asp), cytoplasmic + KLMA 10524 peptide + 21 s_1583 + 50 s_1591 in the cytoplasm. r_KLMA_10524_peptide_translation, no gene assigned.
- 731 ATP + 1462 H2O + 731 GTP + 19 Val-tRNA(Val) + 18 Ile-tRNA(Ile) + 44 Leu-tRNA(Leu) + 8 Met-tRNA(Met) + 2 Cys-tRNA(Cys) + 6 His-tRNA(His) + 8 Tyr-tRNA(Tyr) + 15 Ala-tRNA(Ala) + 24 Asn-tRNA(Asn) + 37 Gln-tRNA(Gln) + 13 Gly-tRNA(Gly) + 29 Lys-tRNA(Lys) + 19 Phe-tRNA(Phe) + 13 Pro-tRNA(Pro) + 21 Ser-tRNA(Ser) + 18 Thr-tRNA(Thr) + 29 Asp-tRNA(Asp) + 19 s_0428 + 23 s_0748 → 1462 H+ + 731 ADP + 1462 phosphate + 731 GDP + 19 tRNA(Val), cytoplasmic + 18 tRNA(Ile), cytoplasmic + 44 tRNA(Leu), cytoplasmic + 8 tRNA(Met), cytoplasmic + 2 tRNA(Cys), cytoplasmic + 6 tRNA(His), cytoplasmic + 8 tRNA(Tyr), cytoplasmic + 15 tRNA(Ala), cytoplasmic + 24 tRNA(Asn), cytoplasmic + 37 tRNA(Gln), cytoplasmic + 13 tRNA(Gly), cytoplasmic + 29 tRNA(Lys), cytoplasmic + 19 tRNA(Phe), cytoplasmic + 13 tRNA(Pro), cytoplasmic + 21 tRNA(Ser), cytoplasmic + 18 tRNA(Thr), cytoplasmic + 29 tRNA(Asp), cytoplasmic + KLMA 10527 peptide + 19 s_1583 + 23 s_1591 in the cytoplasm. r_KLMA_10527_peptide_translation, no gene assigned.
- 1185 ATP + 2370 H2O + 1185 GTP + 55 Val-tRNA(Val) + 57 Ile-tRNA(Ile) + 62 Leu-tRNA(Leu) + 14 Trp-tRNA(Trp) + 17 Met-tRNA(Met) + 12 Cys-tRNA(Cys) + 11 His-tRNA(His) + 17 Tyr-tRNA(Tyr) + 36 Ala-tRNA(Ala) + 17 Asn-tRNA(Asn) + 10 Gln-tRNA(Gln) + 52 Gly-tRNA(Gly) + 27 Lys-tRNA(Lys) + 38 Phe-tRNA(Phe) + 20 Pro-tRNA(Pro) + 53 Ser-tRNA(Ser) + 24 Thr-tRNA(Thr) + 23 Asp-tRNA(Asp) + 25 s_0428 + 22 s_0748 → 2370 H+ + 1185 ADP + 2370 phosphate + 1185 GDP + 55 tRNA(Val), cytoplasmic + 57 tRNA(Ile), cytoplasmic + 62 tRNA(Leu), cytoplasmic + 14 tRNA(Trp), cytoplasmic + 17 tRNA(Met), cytoplasmic + 12 tRNA(Cys), cytoplasmic + 11 tRNA(His), cytoplasmic + 17 tRNA(Tyr), cytoplasmic + 36 tRNA(Ala), cytoplasmic + 17 tRNA(Asn), cytoplasmic + 10 tRNA(Gln), cytoplasmic + 52 tRNA(Gly), cytoplasmic + 27 tRNA(Lys), cytoplasmic + 38 tRNA(Phe), cytoplasmic + 20 tRNA(Pro), cytoplasmic + 53 tRNA(Ser), cytoplasmic + 24 tRNA(Thr), cytoplasmic + 23 tRNA(Asp), cytoplasmic + KLMA 10532 peptide + 25 s_1583 + 22 s_1591 in the cytoplasm. r_KLMA_10532_peptide_translation, no gene assigned.
- 1175 ATP + 2350 H2O + 1175 GTP + 31 Val-tRNA(Val) + 29 Ile-tRNA(Ile) + 45 Leu-tRNA(Leu) + 9 Trp-tRNA(Trp) + 8 Met-tRNA(Met) + 4 Cys-tRNA(Cys) + 23 His-tRNA(His) + 22 Tyr-tRNA(Tyr) + 26 Ala-tRNA(Ala) + 35 Asn-tRNA(Asn) + 30 Gln-tRNA(Gln) + 28 Gly-tRNA(Gly) + 34 Lys-tRNA(Lys) + 33 Phe-tRNA(Phe) + 31 Pro-tRNA(Pro) + 49 Ser-tRNA(Ser) + 30 Thr-tRNA(Thr) + 48 Asp-tRNA(Asp) + 33 s_0428 + 39 s_0748 → 2350 H+ + 1175 ADP + 2350 phosphate + 1175 GDP + 31 tRNA(Val), cytoplasmic + 29 tRNA(Ile), cytoplasmic + 45 tRNA(Leu), cytoplasmic + 9 tRNA(Trp), cytoplasmic + 8 tRNA(Met), cytoplasmic + 4 tRNA(Cys), cytoplasmic + 23 tRNA(His), cytoplasmic + 22 tRNA(Tyr), cytoplasmic + 26 tRNA(Ala), cytoplasmic + 35 tRNA(Asn), cytoplasmic + 30 tRNA(Gln), cytoplasmic + 28 tRNA(Gly), cytoplasmic + 34 tRNA(Lys), cytoplasmic + 33 tRNA(Phe), cytoplasmic + 31 tRNA(Pro), cytoplasmic + 49 tRNA(Ser), cytoplasmic + 30 tRNA(Thr), cytoplasmic + 48 tRNA(Asp), cytoplasmic + KLMA 10537 peptide + 33 s_1583 + 39 s_1591 in the cytoplasm. r_KLMA_10537_peptide_translation, no gene assigned.
- 835 ATP + 1670 H2O + 835 GTP + 42 Val-tRNA(Val) + 22 Ile-tRNA(Ile) + 41 Leu-tRNA(Leu) + 2 Trp-tRNA(Trp) + 3 Met-tRNA(Met) + Cys-tRNA(Cys) + 8 His-tRNA(His) + 6 Tyr-tRNA(Tyr) + 43 Ala-tRNA(Ala) + 19 Asn-tRNA(Asn) + 9 Gln-tRNA(Gln) + 37 Gly-tRNA(Gly) + 40 Lys-tRNA(Lys) + 20 Phe-tRNA(Phe) + 17 Pro-tRNA(Pro) + 23 Ser-tRNA(Ser) + 21 Thr-tRNA(Thr) + 30 Asp-tRNA(Asp) + 10 s_0428 + 23 s_0748 → 1670 H+ + 835 ADP + 1670 phosphate + 835 GDP + 42 tRNA(Val), cytoplasmic + 22 tRNA(Ile), cytoplasmic + 41 tRNA(Leu), cytoplasmic + 2 tRNA(Trp), cytoplasmic + 3 tRNA(Met), cytoplasmic + tRNA(Cys), cytoplasmic + 8 tRNA(His), cytoplasmic + 6 tRNA(Tyr), cytoplasmic + 43 tRNA(Ala), cytoplasmic + 19 tRNA(Asn), cytoplasmic + 9 tRNA(Gln), cytoplasmic + 37 tRNA(Gly), cytoplasmic + 40 tRNA(Lys), cytoplasmic + 20 tRNA(Phe), cytoplasmic + 17 tRNA(Pro), cytoplasmic + 23 tRNA(Ser), cytoplasmic + 21 tRNA(Thr), cytoplasmic + 30 tRNA(Asp), cytoplasmic + KLMA 10540 peptide + 10 s_1583 + 23 s_1591 in the cytoplasm. r_KLMA_10540_peptide_translation, no gene assigned.
- 1115 ATP + 2230 H2O + 1115 GTP + 47 Val-tRNA(Val) + 46 Ile-tRNA(Ile) + 50 Leu-tRNA(Leu) + 12 Trp-tRNA(Trp) + 19 Met-tRNA(Met) + 10 Cys-tRNA(Cys) + 8 His-tRNA(His) + 18 Tyr-tRNA(Tyr) + 39 Ala-tRNA(Ala) + 22 Asn-tRNA(Asn) + 17 Gln-tRNA(Gln) + 47 Gly-tRNA(Gly) + 31 Lys-tRNA(Lys) + 38 Phe-tRNA(Phe) + 23 Pro-tRNA(Pro) + 47 Ser-tRNA(Ser) + 27 Thr-tRNA(Thr) + 18 Asp-tRNA(Asp) + 14 s_0428 + 24 s_0748 → 2230 H+ + 1115 ADP + 2230 phosphate + 1115 GDP + 47 tRNA(Val), cytoplasmic + 46 tRNA(Ile), cytoplasmic + 50 tRNA(Leu), cytoplasmic + 12 tRNA(Trp), cytoplasmic + 19 tRNA(Met), cytoplasmic + 10 tRNA(Cys), cytoplasmic + 8 tRNA(His), cytoplasmic + 18 tRNA(Tyr), cytoplasmic + 39 tRNA(Ala), cytoplasmic + 22 tRNA(Asn), cytoplasmic + 17 tRNA(Gln), cytoplasmic + 47 tRNA(Gly), cytoplasmic + 31 tRNA(Lys), cytoplasmic + 38 tRNA(Phe), cytoplasmic + 23 tRNA(Pro), cytoplasmic + 47 tRNA(Ser), cytoplasmic + 27 tRNA(Thr), cytoplasmic + 18 tRNA(Asp), cytoplasmic + KLMA 10545 peptide + 14 s_1583 + 24 s_1591 in the cytoplasm. r_KLMA_10545_peptide_translation, no gene assigned.
- 1145 ATP + 2290 H2O + 1145 GTP + 37 Val-tRNA(Val) + 51 Ile-tRNA(Ile) + 44 Leu-tRNA(Leu) + 12 Trp-tRNA(Trp) + 22 Met-tRNA(Met) + 9 Cys-tRNA(Cys) + 9 His-tRNA(His) + 20 Tyr-tRNA(Tyr) + 42 Ala-tRNA(Ala) + 28 Asn-tRNA(Asn) + 19 Gln-tRNA(Gln) + 51 Gly-tRNA(Gly) + 29 Lys-tRNA(Lys) + 36 Phe-tRNA(Phe) + 25 Pro-tRNA(Pro) + 48 Ser-tRNA(Ser) + 31 Thr-tRNA(Thr) + 20 Asp-tRNA(Asp) + 20 s_0428 + 19 s_0748 → 2290 H+ + 1145 ADP + 2290 phosphate + 1145 GDP + 37 tRNA(Val), cytoplasmic + 51 tRNA(Ile), cytoplasmic + 44 tRNA(Leu), cytoplasmic + 12 tRNA(Trp), cytoplasmic + 22 tRNA(Met), cytoplasmic + 9 tRNA(Cys), cytoplasmic + 9 tRNA(His), cytoplasmic + 20 tRNA(Tyr), cytoplasmic + 42 tRNA(Ala), cytoplasmic + 28 tRNA(Asn), cytoplasmic + 19 tRNA(Gln), cytoplasmic + 51 tRNA(Gly), cytoplasmic + 29 tRNA(Lys), cytoplasmic + 36 tRNA(Phe), cytoplasmic + 25 tRNA(Pro), cytoplasmic + 48 tRNA(Ser), cytoplasmic + 31 tRNA(Thr), cytoplasmic + 20 tRNA(Asp), cytoplasmic + KLMA 10546 peptide + 20 s_1583 + 19 s_1591 in the cytoplasm. r_KLMA_10546_peptide_translation, no gene assigned.
- 1127 ATP + 2254 H2O + 1127 GTP + 36 Val-tRNA(Val) + 50 Ile-tRNA(Ile) + 45 Leu-tRNA(Leu) + 12 Trp-tRNA(Trp) + 24 Met-tRNA(Met) + 11 Cys-tRNA(Cys) + 5 His-tRNA(His) + 19 Tyr-tRNA(Tyr) + 41 Ala-tRNA(Ala) + 29 Asn-tRNA(Asn) + 20 Gln-tRNA(Gln) + 51 Gly-tRNA(Gly) + 26 Lys-tRNA(Lys) + 36 Phe-tRNA(Phe) + 22 Pro-tRNA(Pro) + 49 Ser-tRNA(Ser) + 27 Thr-tRNA(Thr) + 22 Asp-tRNA(Asp) + 18 s_0428 + 20 s_0748 → 2254 H+ + 1127 ADP + 2254 phosphate + 1127 GDP + 36 tRNA(Val), cytoplasmic + 50 tRNA(Ile), cytoplasmic + 45 tRNA(Leu), cytoplasmic + 12 tRNA(Trp), cytoplasmic + 24 tRNA(Met), cytoplasmic + 11 tRNA(Cys), cytoplasmic + 5 tRNA(His), cytoplasmic + 19 tRNA(Tyr), cytoplasmic + 41 tRNA(Ala), cytoplasmic + 29 tRNA(Asn), cytoplasmic + 20 tRNA(Gln), cytoplasmic + 51 tRNA(Gly), cytoplasmic + 26 tRNA(Lys), cytoplasmic + 36 tRNA(Phe), cytoplasmic + 22 tRNA(Pro), cytoplasmic + 49 tRNA(Ser), cytoplasmic + 27 tRNA(Thr), cytoplasmic + 22 tRNA(Asp), cytoplasmic + KLMA 10547 peptide + 18 s_1583 + 20 s_1591 in the cytoplasm. r_KLMA_10547_peptide_translation, no gene assigned.
- 1281 ATP + 2562 H2O + 1281 GTP + 39 Val-tRNA(Val) + 42 Ile-tRNA(Ile) + 56 Leu-tRNA(Leu) + 14 Trp-tRNA(Trp) + 14 Met-tRNA(Met) + 3 Cys-tRNA(Cys) + 19 His-tRNA(His) + 22 Tyr-tRNA(Tyr) + 26 Ala-tRNA(Ala) + 33 Asn-tRNA(Asn) + 19 Gln-tRNA(Gln) + 30 Gly-tRNA(Gly) + 37 Lys-tRNA(Lys) + 32 Phe-tRNA(Phe) + 43 Pro-tRNA(Pro) + 57 Ser-tRNA(Ser) + 46 Thr-tRNA(Thr) + 57 Asp-tRNA(Asp) + 22 s_0428 + 29 s_0748 → 2562 H+ + 1281 ADP + 2562 phosphate + 1281 GDP + 39 tRNA(Val), cytoplasmic + 42 tRNA(Ile), cytoplasmic + 56 tRNA(Leu), cytoplasmic + 14 tRNA(Trp), cytoplasmic + 14 tRNA(Met), cytoplasmic + 3 tRNA(Cys), cytoplasmic + 19 tRNA(His), cytoplasmic + 22 tRNA(Tyr), cytoplasmic + 26 tRNA(Ala), cytoplasmic + 33 tRNA(Asn), cytoplasmic + 19 tRNA(Gln), cytoplasmic + 30 tRNA(Gly), cytoplasmic + 37 tRNA(Lys), cytoplasmic + 32 tRNA(Phe), cytoplasmic + 43 tRNA(Pro), cytoplasmic + 57 tRNA(Ser), cytoplasmic + 46 tRNA(Thr), cytoplasmic + 57 tRNA(Asp), cytoplasmic + KLMA 10559 peptide + 22 s_1583 + 29 s_1591 in the cytoplasm. r_KLMA_10559_peptide_translation, no gene assigned.
- 889 ATP + 1778 H2O + 889 GTP + 31 Val-tRNA(Val) + 20 Ile-tRNA(Ile) + 51 Leu-tRNA(Leu) + 8 Trp-tRNA(Trp) + 11 Met-tRNA(Met) + 10 Cys-tRNA(Cys) + 9 His-tRNA(His) + 12 Tyr-tRNA(Tyr) + 8 Ala-tRNA(Ala) + 22 Asn-tRNA(Asn) + 21 Gln-tRNA(Gln) + 27 Gly-tRNA(Gly) + 32 Lys-tRNA(Lys) + 20 Phe-tRNA(Phe) + 22 Pro-tRNA(Pro) + 24 Ser-tRNA(Ser) + 33 Thr-tRNA(Thr) + 26 Asp-tRNA(Asp) + 24 s_0428 + 33 s_0748 → 1778 H+ + 889 ADP + 1778 phosphate + 889 GDP + 31 tRNA(Val), cytoplasmic + 20 tRNA(Ile), cytoplasmic + 51 tRNA(Leu), cytoplasmic + 8 tRNA(Trp), cytoplasmic + 11 tRNA(Met), cytoplasmic + 10 tRNA(Cys), cytoplasmic + 9 tRNA(His), cytoplasmic + 12 tRNA(Tyr), cytoplasmic + 8 tRNA(Ala), cytoplasmic + 22 tRNA(Asn), cytoplasmic + 21 tRNA(Gln), cytoplasmic + 27 tRNA(Gly), cytoplasmic + 32 tRNA(Lys), cytoplasmic + 20 tRNA(Phe), cytoplasmic + 22 tRNA(Pro), cytoplasmic + 24 tRNA(Ser), cytoplasmic + 33 tRNA(Thr), cytoplasmic + 26 tRNA(Asp), cytoplasmic + KLMA 10564 peptide + 24 s_1583 + 33 s_1591 in the cytoplasm. r_KLMA_10564_peptide_translation, no gene assigned.
- 617 ATP + 1234 H2O + 617 GTP + 17 Val-tRNA(Val) + 21 Ile-tRNA(Ile) + 27 Leu-tRNA(Leu) + 3 Trp-tRNA(Trp) + 9 Met-tRNA(Met) + 4 Cys-tRNA(Cys) + 9 His-tRNA(His) + 11 Tyr-tRNA(Tyr) + 15 Ala-tRNA(Ala) + 23 Asn-tRNA(Asn) + 12 Gln-tRNA(Gln) + 22 Gly-tRNA(Gly) + 23 Lys-tRNA(Lys) + 17 Phe-tRNA(Phe) + 9 Pro-tRNA(Pro) + 21 Ser-tRNA(Ser) + 20 Thr-tRNA(Thr) + 15 Asp-tRNA(Asp) + 10 s_0428 + 20 s_0748 → 1234 H+ + 617 ADP + 1234 phosphate + 617 GDP + 17 tRNA(Val), cytoplasmic + 21 tRNA(Ile), cytoplasmic + 27 tRNA(Leu), cytoplasmic + 3 tRNA(Trp), cytoplasmic + 9 tRNA(Met), cytoplasmic + 4 tRNA(Cys), cytoplasmic + 9 tRNA(His), cytoplasmic + 11 tRNA(Tyr), cytoplasmic + 15 tRNA(Ala), cytoplasmic + 23 tRNA(Asn), cytoplasmic + 12 tRNA(Gln), cytoplasmic + 22 tRNA(Gly), cytoplasmic + 23 tRNA(Lys), cytoplasmic + 17 tRNA(Phe), cytoplasmic + 9 tRNA(Pro), cytoplasmic + 21 tRNA(Ser), cytoplasmic + 20 tRNA(Thr), cytoplasmic + 15 tRNA(Asp), cytoplasmic + KLMA 10581 peptide + 10 s_1583 + 20 s_1591 in the cytoplasm. r_KLMA_10581_peptide_translation, no gene assigned.